AGORA2 Helicobacter pylori Puno120: Inositol phosphate metabolism
Organism: Helicobacter pylori Puno120
3 reactions and 4 genes.
Reactions are grouped by the subsystem they have in other AGORA2 strains.

reaction | equation | compartment | EC | gene rule | PMID
MI145PK: Inositol-1, 4, 5-Trisphosphate 3-Kinase | ATP + 1D-myo-inositol 1,4,5-trisphosphate(6-) => ADP + H+ + 1D-myo-inositol 1,3,4,5-tetrakisphosphate(8-) | cytoplasm | - | HPPN120_RS01615 or WP_000833954.1 | -
MINOHPPH: myo-Inositol-hexakisphosphate 6-phosphohydrolase | H2O + myo-inositol hexakisphosphate(12-) <=> myo-inositol 1,3,4,5,6-pentakisphosphate(10-) + phosphate | cytoplasm | - | HPPN120_RS03305 | -
PMIPPT: ATP:1-phosphatidyl-1D-myo-inositol-4-phosphate 5-phosphotransferase | ATP + 1-phosphatidyl-1D-myo-inositol 4-phosphate(3-) <=> ADP + H+ + phosphatidylinositol 4,5-bisphosphate | cytoplasm | - | WP_001216267.1 | -

Genes: HPPN120_RS01615, WP_000833954.1, HPPN120_RS03305, WP_001216267.1